Histidine metabolism in Saccharomyces cerevisiae S288C
Subsystem of GECKO model of The Consensus Genome-Scale Metabolic Model of Yeast (SchubertP/DeleteriousGenes), a genome-scale metabolic model of Saccharomyces cerevisiae S288C. It holds 15 reactions and 10 genes.

reaction | equation | compartment | EC | gene rule | PMID
ATPPRT: ATP phosphoribosyltransferase | ATP + PRPP + 1.85434 ATP phosphoribosyltransferase => 5-phosphoribosyl-ATP + diphosphate | cytoplasm | 2.4.2.17 | HIS1 [YER055C] | -
PRATPP: phosphoribosyl-ATP pyrophosphatase | 5-phosphoribosyl-ATP + H2O + 1.10936 Histidine biosynthesis trifunctional protein [Includes: Phosphoribosyl-AMP cyclohydrolase => 1-(5-phosphoribosyl)-5'-AMP + diphosphate + H+ | cytoplasm | 1.1.1.23, 3.5.4.19, 3.6.1.31 | HIS4 [YCL030C] | -
PRAMPC: phosphoribosyl-AMP cyclohydrolase | 1-(5-phosphoribosyl)-5'-AMP + H2O + 7.53974 Histidine biosynthesis trifunctional protein [Includes: Phosphoribosyl-AMP cyclohydrolase => 1-(5-phospho-D-ribosyl)-5-[(5-phospho-D-ribosylamino)methylideneamino]imidazole-4-carboxamide | cytoplasm | 1.1.1.23, 3.5.4.19, 3.6.1.31 | HIS4 [YCL030C] | 7049842
PRMICI: 1-(5-phosphoribosyl)-5-[(5-phosphoribosylamino)methylideneamino)imidazole-4-carboxamide isomerase | 1-(5-phospho-D-ribosyl)-5-[(5-phospho-D-ribosylamino)methylideneamino]imidazole-4-carboxamide + 1.84613 1-(5-phosphoribosyl)-5-[(5-phosphoribosylamino)methylideneamino] imidazole-4-carboxamide isomerase => 5-[(5-phospho-1-deoxy-D-ribulos-1-ylamino)methylideneamino]-1-(5-phospho-D-ribosyl)imidazole-4-carboxamide | cytoplasm | 5.3.1.16 | HIS6 [YIL020C] | -
IG3PS: Imidazole-glycerol-3-phosphate synthase | 5-[(5-phospho-1-deoxy-D-ribulos-1-ylamino)methylideneamino]-1-(5-phospho-D-ribosyl)imidazole-4-carboxamide + L-glutamine + 4.22152 Imidazole glycerol phosphate synthase hisHF => AICAR + D-erythro-1-(imidazol-4-yl)glycerol 3-phosphate + H+ + L-glutamate | cytoplasm | 2.4.2.-, 4.1.3.- | HIS7 [YBR248C] | -
IGPDH: imidazoleglycerol-phosphate dehydratase | D-erythro-1-(imidazol-4-yl)glycerol 3-phosphate + 0.890301 Imidazoleglycerol-phosphate dehydratase => 3-(imidazol-4-yl)-2-oxopropyl dihydrogen phosphate + H2O | cytoplasm | 4.2.1.19 | HIS3 [YOR202W] | -
HSTPT: histidinol-phosphate transaminase | 3-(imidazol-4-yl)-2-oxopropyl dihydrogen phosphate + L-glutamate + 0.331095 Histidinol-phosphate aminotransferase => 2-oxoglutarate + L-histidinol phosphate | cytoplasm | 2.6.1.9 | HIS5 [YIL116W] | -
HISTP: histidinol-phosphatase | H2O + L-histidinol phosphate + 0.268046 Histidinol-phosphatase => L-histidinol + phosphate | cytoplasm | 3.1.3.15 | HIS2 [YFR025C] | -
HISTD: histidinol dehydrogenase | H2O + L-histidinol + 2 NAD + 1.91459 Histidine biosynthesis trifunctional protein [Includes: Phosphoribosyl-AMP cyclohydrolase => 3 H+ + L-histidine + 2 NADH | cytoplasm | 1.1.1.23, 3.5.4.19, 3.6.1.31 | HIS4 [YCL030C] | -
ARMT: hnRNP arginine N-methyltransferase | L-histidine + S-adenosyl-L-methionine + 96.6055 Protein arginine N-methyltransferase 1 => H+ + N(pros)-methyl-L-histidine + S-adenosyl-L-homocysteine | cytoplasm | 2.1.1.- | HMT1 [YBR034C] | 8647869
r_4312_REV: S-adenosyl-L-methionine:carnosine N-methyltransferase (rev) | H+ + S-adenosyl-L-homocysteine + anserine + 883.78 Carnosine N-methyltransferase => S-adenosyl-L-methionine + carnosine | cytoplasm | 2.1.1.22 | YNL092W | -
r_4312: S-adenosyl-L-methionine:carnosine N-methyltransferase | S-adenosyl-L-methionine + carnosine + 883.78 Carnosine N-methyltransferase => H+ + S-adenosyl-L-homocysteine + anserine | cytoplasm | 2.1.1.22 | YNL092W | -
r_4042: raffinose invertase | H2O + raffinose => D-fructose + melibiose | extracellular | - | - | 4967422
r_4299: Imidazole acetaldehyde:NAD+ oxidoreductase | H2O + NAD + Imidazole-4-acetaldehyde + 2.51098 Fatty aldehyde dehydrogenase HFD1 => 2 H+ + NADH + Imidazole-4-acetate | cytoplasm | 1.2.1.3 | HFD1 [YMR110C] | -
r_4299_REV: Imidazole acetaldehyde:NAD+ oxidoreductase (rev) | 2 H+ + NADH + Imidazole-4-acetate + 2.51098 Fatty aldehyde dehydrogenase HFD1 => H2O + NAD + Imidazole-4-acetaldehyde | cytoplasm | 1.2.1.3 | HFD1 [YMR110C] | -